One subsystem of blankName (SysBioChalmers/Yarrowia_Multifactor), a genome-scale metabolic model of Yarrowia lipolytica CLIB122: 48 reactions and 13 genes.

1. elongase I (3-oxotetradecanoyl-CoA)
   lauroyl-CoA [endoplasmic reticulum membrane] + malonyl-CoA [endoplasmic reticulum membrane] + H+_p+1 [endoplasmic reticulum membrane] + 27.9977 prot_Q6CDY7 [cytoplasm] => carbon dioxide [endoplasmic reticulum membrane] + 3-oxotetradecanoyl-CoA [endoplasmic reticulum membrane] + coenzyme A [endoplasmic reticulum membrane]
   Genes: YALI0B20196g

2. B-ketoacyl-CoA reductase ((S)-3-hydroxytetradecanoyl-CoA)
   3-oxotetradecanoyl-CoA [endoplasmic reticulum membrane] + NADPH [endoplasmic reticulum membrane] + H+_p+1 [endoplasmic reticulum membrane] + 0.417887 prot_Q6CHP1 [cytoplasm] => NADP(+) [endoplasmic reticulum membrane] + (S)-3-hydroxytetradecanoyl-CoA [endoplasmic reticulum membrane]
   Genes: YALI0A06787g

3. B-hydroxyacyl-CoA dehydratase (trans-tetradec-2-enoyl-CoA)
   (S)-3-hydroxytetradecanoyl-CoA [endoplasmic reticulum membrane] + 5.32277 prot_Q6C203 [cytoplasm] => H2O [endoplasmic reticulum membrane] + trans-tetradec-2-enoyl-CoA [endoplasmic reticulum membrane]
   Genes: YALI0F11935g

4. B-hydroxyacyl-CoA dehydratase (trans-tetradec-2-enoyl-CoA) (reversible)
   H2O [endoplasmic reticulum membrane] + trans-tetradec-2-enoyl-CoA [endoplasmic reticulum membrane] + 6.02777 prot_Q6C203 [cytoplasm] => (S)-3-hydroxytetradecanoyl-CoA [endoplasmic reticulum membrane]
   Genes: YALI0F11935g

5. trans-2-enoyl-CoA reductase (n-C14:0CoA)
   NADPH [endoplasmic reticulum membrane] + trans-tetradec-2-enoyl-CoA [endoplasmic reticulum membrane] + H+_p+1 [endoplasmic reticulum membrane] + 69.9179 prot_Q6CHU1 [cytoplasm] => myristoyl-CoA [endoplasmic reticulum membrane] + NADP(+) [endoplasmic reticulum membrane]
   Genes: YALI0A04983g

6. elongase I (3-oxopalmitoyl-CoA)
   malonyl-CoA [endoplasmic reticulum membrane] + myristoyl-CoA [endoplasmic reticulum membrane] + H+_p+1 [endoplasmic reticulum membrane] + 28.3258 prot_Q6CDY7 [cytoplasm] => carbon dioxide [endoplasmic reticulum membrane] + 3-oxopalmitoyl-CoA [endoplasmic reticulum membrane] + coenzyme A [endoplasmic reticulum membrane]
   Genes: YALI0B20196g

7. B-ketoacyl-CoA reductase ((S)-3-hydroxypalmitoyl-CoA)
   3-oxopalmitoyl-CoA [endoplasmic reticulum membrane] + NADPH [endoplasmic reticulum membrane] + H+_p+1 [endoplasmic reticulum membrane] + 0.439546 prot_Q6CHP1 [cytoplasm] => NADP(+) [endoplasmic reticulum membrane] + (S)-3-hydroxypalmitoyl-CoA [endoplasmic reticulum membrane]
   Genes: YALI0A06787g

8. B-hydroxyacyl-CoA dehydratase (trans-hexadec-2-enoyl-CoA)
   (S)-3-hydroxypalmitoyl-CoA [endoplasmic reticulum membrane] + 5.24684 prot_Q6C203 [cytoplasm] => H2O [endoplasmic reticulum membrane] + trans-hexadec-2-enoyl-CoA [endoplasmic reticulum membrane]
   Genes: YALI0F11935g

9. B-hydroxyacyl-CoA dehydratase (trans-hexadec-2-enoyl-CoA) (reversible)
   H2O [endoplasmic reticulum membrane] + trans-hexadec-2-enoyl-CoA [endoplasmic reticulum membrane] + 0.0586375 prot_Q6C203 [cytoplasm] => (S)-3-hydroxypalmitoyl-CoA [endoplasmic reticulum membrane]
   Genes: YALI0F11935g

10. trans-2-enoyl-CoA reductase (n-C16:0CoA)
   NADPH [endoplasmic reticulum membrane] + trans-hexadec-2-enoyl-CoA [endoplasmic reticulum membrane] + H+_p+1 [endoplasmic reticulum membrane] + 0.271681 prot_Q6CHU1 [cytoplasm] => palmitoyl-CoA [endoplasmic reticulum membrane] + NADP(+) [endoplasmic reticulum membrane]
   Genes: YALI0A04983g

11. elongase II (3-oxooctadecanoyl-CoA)
   malonyl-CoA [endoplasmic reticulum membrane] + palmitoyl-CoA [endoplasmic reticulum membrane] + H+_p+1 [endoplasmic reticulum membrane] + 28.6379 prot_Q6CDY7 [cytoplasm] => carbon dioxide [endoplasmic reticulum membrane] + 3-oxooctadecanoyl-CoA [endoplasmic reticulum membrane] + coenzyme A [endoplasmic reticulum membrane]
   Genes: YALI0B20196g

12. B-ketoacyl-CoA reductase (3-hydroxyoctadecanoyl-CoA)
   3-oxooctadecanoyl-CoA [endoplasmic reticulum membrane] + NADPH [endoplasmic reticulum membrane] + H+_p+1 [endoplasmic reticulum membrane] + 0.460274 prot_Q6CHP1 [cytoplasm] => NADP(+) [endoplasmic reticulum membrane] + 3-hydroxyoctadecanoyl-CoA [endoplasmic reticulum membrane]
   Genes: YALI0A06787g

13. B-hydroxyacyl-CoA dehydratase (trans-octadec-2-enoyl-CoA)
   3-hydroxyoctadecanoyl-CoA [endoplasmic reticulum membrane] + 5.17905 prot_Q6C203 [cytoplasm] => H2O [endoplasmic reticulum membrane] + trans-octadec-2-enoyl-CoA [endoplasmic reticulum membrane]
   Genes: YALI0F11935g

14. B-hydroxyacyl-CoA dehydratase (trans-octadec-2-enoyl-CoA) (reversible)
   H2O [endoplasmic reticulum membrane] + trans-octadec-2-enoyl-CoA [endoplasmic reticulum membrane] + 5.78704 prot_Q6C203 [cytoplasm] => 3-hydroxyoctadecanoyl-CoA [endoplasmic reticulum membrane]
   Genes: YALI0F11935g

15. trans-2-enoyl-CoA reductase (n-C18:0CoA)
   NADPH [endoplasmic reticulum membrane] + trans-octadec-2-enoyl-CoA [endoplasmic reticulum membrane] + H+_p+1 [endoplasmic reticulum membrane] + 69.6386 prot_Q6CHU1 [cytoplasm] => stearoyl-CoA [endoplasmic reticulum membrane] + NADP(+) [endoplasmic reticulum membrane]
   Genes: YALI0A04983g

16. elongase II or III (3-oxoicosanoyl-CoA)
   malonyl-CoA [endoplasmic reticulum membrane] + stearoyl-CoA [endoplasmic reticulum membrane] + H+_p+1 [endoplasmic reticulum membrane] + 28.9812 prot_Q6CDY7 [cytoplasm] => carbon dioxide [endoplasmic reticulum membrane] + 3-oxoicosanoyl-CoA [endoplasmic reticulum membrane] + coenzyme A [endoplasmic reticulum membrane]
   Genes: YALI0B20196g

17. B-ketoacyl-CoA reductase (3-hydroxyicosanoyl-CoA)
   3-oxoicosanoyl-CoA [endoplasmic reticulum membrane] + NADPH [endoplasmic reticulum membrane] + H+_p+1 [endoplasmic reticulum membrane] + 0.480104 prot_Q6CHP1 [cytoplasm] => NADP(+) [endoplasmic reticulum membrane] + 3-hydroxyicosanoyl-CoA [endoplasmic reticulum membrane]
   Genes: YALI0A06787g

18. B-hydroxyacyl-CoA dehydratase (trans-icos-2-enoyl-CoA)
   3-hydroxyicosanoyl-CoA [endoplasmic reticulum membrane] + 5.12827 prot_Q6C203 [cytoplasm] => H2O [endoplasmic reticulum membrane] + trans-icos-2-enoyl-CoA [endoplasmic reticulum membrane]
   Genes: YALI0F11935g

19. B-hydroxyacyl-CoA dehydratase (trans-icos-2-enoyl-CoA) (reversible)
   H2O [endoplasmic reticulum membrane] + trans-icos-2-enoyl-CoA [endoplasmic reticulum membrane] + 0.0586375 prot_Q6C203 [cytoplasm] => 3-hydroxyicosanoyl-CoA [endoplasmic reticulum membrane]
   Genes: YALI0F11935g

20. trans-2-enoyl-CoA reductase (n-C20:0CoA)
   NADPH [endoplasmic reticulum membrane] + trans-icos-2-enoyl-CoA [endoplasmic reticulum membrane] + H+_p+1 [endoplasmic reticulum membrane] + 0.271681 prot_Q6CHU1 [cytoplasm] => icosanoyl-CoA [endoplasmic reticulum membrane] + NADP(+) [endoplasmic reticulum membrane]
   Genes: YALI0A04983g

21. elongase II or III (3-oxodocosanoyl-CoA)
   malonyl-CoA [endoplasmic reticulum membrane] + icosanoyl-CoA [endoplasmic reticulum membrane] + H+_p+1 [endoplasmic reticulum membrane] + 29.3743 prot_Q6CDY7 [cytoplasm] => carbon dioxide [endoplasmic reticulum membrane] + 3-oxodocosanoyl-CoA [endoplasmic reticulum membrane] + coenzyme A [endoplasmic reticulum membrane]
   Genes: YALI0B20196g

22. B-ketoacyl-CoA reductase (3-hydroxydocosanoyl-CoA)
   3-oxodocosanoyl-CoA [endoplasmic reticulum membrane] + NADPH [endoplasmic reticulum membrane] + H+_p+1 [endoplasmic reticulum membrane] + 0.49908 prot_Q6CHP1 [cytoplasm] => NADP(+) [endoplasmic reticulum membrane] + 3-hydroxydocosanoyl-CoA [endoplasmic reticulum membrane]
   Genes: YALI0A06787g

23. B-hydroxyacyl-CoA dehydratase (trans-docos-2-enoyl-CoA)
   3-hydroxydocosanoyl-CoA [endoplasmic reticulum membrane] + 5.08387 prot_Q6C203 [cytoplasm] => H2O [endoplasmic reticulum membrane] + trans-docos-2-enoyl-CoA [endoplasmic reticulum membrane]
   Genes: YALI0F11935g

24. B-hydroxyacyl-CoA dehydratase (trans-docos-2-enoyl-CoA) (reversible)
   H2O [endoplasmic reticulum membrane] + trans-docos-2-enoyl-CoA [endoplasmic reticulum membrane] + 6.48121 prot_Q6C203 [cytoplasm] => 3-hydroxydocosanoyl-CoA [endoplasmic reticulum membrane]
   Genes: YALI0F11935g

25. trans-2-enoyl-CoA reductase (n-C22:0CoA)
   NADPH [endoplasmic reticulum membrane] + trans-docos-2-enoyl-CoA [endoplasmic reticulum membrane] + H+_p+1 [endoplasmic reticulum membrane] + 62.8212 prot_Q6CHU1 [cytoplasm] => docosanoyl-CoA [endoplasmic reticulum membrane] + NADP(+) [endoplasmic reticulum membrane]
   Genes: YALI0A04983g

26. elongase II or III (3-oxotetracosanoyl-CoA)
   malonyl-CoA [endoplasmic reticulum membrane] + docosanoyl-CoA [endoplasmic reticulum membrane] + H+_p+1 [endoplasmic reticulum membrane] + 29.7356 prot_Q6CDY7 [cytoplasm] => carbon dioxide [endoplasmic reticulum membrane] + 3-oxotetracosanoyl-CoA [endoplasmic reticulum membrane] + coenzyme A [endoplasmic reticulum membrane]
   Genes: YALI0B20196g

27. B-ketoacyl-CoA reductase (3-hydroxytetracosanoyl-CoA)
   3-oxotetracosanoyl-CoA [endoplasmic reticulum membrane] + NADPH [endoplasmic reticulum membrane] + H+_p+1 [endoplasmic reticulum membrane] + 0.51724 prot_Q6CHP1 [cytoplasm] => NADP(+) [endoplasmic reticulum membrane] + 3-hydroxytetracosanoyl-CoA [endoplasmic reticulum membrane]
   Genes: YALI0A06787g

28. B-hydroxyacyl-CoA dehydratase (trans-tetracos-2-enoyl-CoA)
   3-hydroxytetracosanoyl-CoA [endoplasmic reticulum membrane] + 5.04328 prot_Q6C203 [cytoplasm] => H2O [endoplasmic reticulum membrane] + trans-tetracos-2-enoyl-CoA [endoplasmic reticulum membrane]
   Genes: YALI0F11935g

29. B-hydroxyacyl-CoA dehydratase (trans-tetracos-2-enoyl-CoA) (reversible)
   H2O [endoplasmic reticulum membrane] + trans-tetracos-2-enoyl-CoA [endoplasmic reticulum membrane] + 0.0586375 prot_Q6C203 [cytoplasm] => 3-hydroxytetracosanoyl-CoA [endoplasmic reticulum membrane]
   Genes: YALI0F11935g

30. trans-2-enoyl-CoA reductase (n-C24:0CoA)
   NADPH [endoplasmic reticulum membrane] + trans-tetracos-2-enoyl-CoA [endoplasmic reticulum membrane] + H+_p+1 [endoplasmic reticulum membrane] + 0.271681 prot_Q6CHU1 [cytoplasm] => tetracosanoyl-CoA [endoplasmic reticulum membrane] + NADP(+) [endoplasmic reticulum membrane]
   Genes: YALI0A04983g

31. elongase III (3-oxohexacosanoyl-CoA)
   malonyl-CoA [endoplasmic reticulum membrane] + tetracosanoyl-CoA [endoplasmic reticulum membrane] + H+_p+1 [endoplasmic reticulum membrane] + 30.0797 prot_Q6CDY7 [cytoplasm] => carbon dioxide [endoplasmic reticulum membrane] + 3-oxohexacosanoyl-CoA [endoplasmic reticulum membrane] + coenzyme A [endoplasmic reticulum membrane]
   Genes: YALI0B20196g

32. B-ketoacyl-CoA reductase ((S)-3-hydroxyhexacosanoyl-CoA)
   3-oxohexacosanoyl-CoA [endoplasmic reticulum membrane] + NADPH [endoplasmic reticulum membrane] + H+_p+1 [endoplasmic reticulum membrane] + 0.534626 prot_Q6CHP1 [cytoplasm] => NADP(+) [endoplasmic reticulum membrane] + (S)-3-hydroxyhexacosanoyl-CoA [endoplasmic reticulum membrane]
   Genes: YALI0A06787g

33. B-hydroxyacyl-CoA dehydratase (trans-hexacos-2-enoyl-CoA)
   (S)-3-hydroxyhexacosanoyl-CoA [endoplasmic reticulum membrane] + 5.00931 prot_Q6C203 [cytoplasm] => H2O [endoplasmic reticulum membrane] + trans-hexacos-2-enoyl-CoA [endoplasmic reticulum membrane]
   Genes: YALI0F11935g

34. B-hydroxyacyl-CoA dehydratase (trans-hexacos-2-enoyl-CoA) (reversible)
   H2O [endoplasmic reticulum membrane] + trans-hexacos-2-enoyl-CoA [endoplasmic reticulum membrane] + 5.50078 prot_Q6C203 [cytoplasm] => (S)-3-hydroxyhexacosanoyl-CoA [endoplasmic reticulum membrane]
   Genes: YALI0F11935g

35. trans-2-enoyl-CoA reductase (n-C26:0CoA)
   NADPH [endoplasmic reticulum membrane] + trans-hexacos-2-enoyl-CoA [endoplasmic reticulum membrane] + H+_p+1 [endoplasmic reticulum membrane] + 70.5784 prot_Q6CHU1 [cytoplasm] => NADP(+) [endoplasmic reticulum membrane] + hexacosanoyl-CoA [endoplasmic reticulum membrane]
   Genes: YALI0A04983g

36. fatty-acid--CoA ligase (decanoate)
   coenzyme A [peroxisome] + ATP [peroxisome] + decanoate [peroxisome] + 29.5421 prot_Q6C5Q8 [cytoplasm] => decanoyl-CoA [peroxisome] + AMP [peroxisome] + diphosphate [peroxisome]
   Genes: YALI0E16016g

37. fatty-acid--CoA ligase (dodecanoate)
   coenzyme A [peroxisome] + ATP [peroxisome] + laurate [peroxisome] + 29.1961 prot_Q6C5Q8 [cytoplasm] => lauroyl-CoA [peroxisome] + AMP [peroxisome] + diphosphate [peroxisome]
   Genes: YALI0E16016g

38. fatty-acid--CoA ligase (hexadecanoate)
   coenzyme A [peroxisome] + ATP [peroxisome] + palmitate [peroxisome] + 30.8612 prot_Q6C5Q8 [cytoplasm] => palmitoyl-CoA [peroxisome] + AMP [peroxisome] + diphosphate [peroxisome]
   Genes: YALI0E16016g

39. fatty-acid--CoA ligase (octanoate)
   coenzyme A [peroxisome] + ATP [peroxisome] + octanoate [peroxisome] + 29.495 prot_Q6C5Q8 [cytoplasm] => octanoyl-CoA [peroxisome] + AMP [peroxisome] + diphosphate [peroxisome]
   Genes: YALI0E16016g

40. fatty-acid--CoA ligase (tetradecanoate)
   coenzyme A [peroxisome] + ATP [peroxisome] + myristate [peroxisome] + 31.7443 prot_Q6C5Q8 [cytoplasm] => myristoyl-CoA [peroxisome] + AMP [peroxisome] + diphosphate [peroxisome]
   Genes: YALI0E16016g

41. oleoyl-CoA desaturase (n-C18:1CoA - n-C18:2CoA), ER membrane
   oxygen [endoplasmic reticulum membrane] + NADH [endoplasmic reticulum membrane] + oleoyl-CoA [endoplasmic reticulum membrane] + H+_p+1 [endoplasmic reticulum membrane] + 0.32533 prot_Q6C297 [cytoplasm] => 2 H2O [endoplasmic reticulum membrane] + NAD [endoplasmic reticulum membrane] + linoleoyl-CoA [endoplasmic reticulum membrane]
   Genes: YALI0F09603g

42. oleoyl-CoA desaturase (n-C18:1CoA - n-C18:2CoA), ER membrane
   oxygen [endoplasmic reticulum membrane] + NADH [endoplasmic reticulum membrane] + oleoyl-CoA [endoplasmic reticulum membrane] + H+_p+1 [endoplasmic reticulum membrane] + 0.00626569 prot_Q6C7T0 [cytoplasm] => 2 H2O [endoplasmic reticulum membrane] + NAD [endoplasmic reticulum membrane] + linoleoyl-CoA [endoplasmic reticulum membrane]
   Genes: YALI0D25630g

43. oleoyl-CoA desaturase (n-C18:1CoA - n-C18:2CoA), ER membrane
   oxygen + NADH + oleoyl-CoA + H+_p+1 => 2 H2O + NAD + linoleoyl-CoA  (endoplasmic reticulum membrane)
   Genes: YALI0E07787g

44. oleoyl-CoA desaturase (n-C18:1CoA - n-C18:2CoA), ER membrane
   oxygen [endoplasmic reticulum membrane] + NADH [endoplasmic reticulum membrane] + oleoyl-CoA [endoplasmic reticulum membrane] + H+_p+1 [endoplasmic reticulum membrane] + 0.00625338 prot_Q6CGT5 [cytoplasm] => 2 H2O [endoplasmic reticulum membrane] + NAD [endoplasmic reticulum membrane] + linoleoyl-CoA [endoplasmic reticulum membrane]
   Genes: YALI0A16379g

45. oleoyl-CoA desaturase (n-C18:1CoA - n-C18:2CoA), ER membrane
   oxygen [endoplasmic reticulum membrane] + NADH [endoplasmic reticulum membrane] + oleoyl-CoA [endoplasmic reticulum membrane] + H+_p+1 [endoplasmic reticulum membrane] + 0.584687 prot_Q6C5R5 [cytoplasm] => 2 H2O [endoplasmic reticulum membrane] + NAD [endoplasmic reticulum membrane] + linoleoyl-CoA [endoplasmic reticulum membrane]
   Genes: YALI0E15818g

46. oleoyl-CoA desaturase (n-C18:1CoA - n-C18:2CoA), ER membrane
   oxygen [endoplasmic reticulum membrane] + NADH [endoplasmic reticulum membrane] + oleoyl-CoA [endoplasmic reticulum membrane] + H+_p+1 [endoplasmic reticulum membrane] + 3.56725 prot_Q6CAJ7 [cytoplasm] => 2 H2O [endoplasmic reticulum membrane] + NAD [endoplasmic reticulum membrane] + linoleoyl-CoA [endoplasmic reticulum membrane]
   Genes: YALI0D02167g

47. oleoyl-CoA desaturase (n-C18:1CoA - n-C18:2CoA), ER membrane
   oxygen [endoplasmic reticulum membrane] + NADH [endoplasmic reticulum membrane] + oleoyl-CoA [endoplasmic reticulum membrane] + H+_p+1 [endoplasmic reticulum membrane] + 0.00624241 prot_Q6CGX5 [cytoplasm] => 2 H2O [endoplasmic reticulum membrane] + NAD [endoplasmic reticulum membrane] + linoleoyl-CoA [endoplasmic reticulum membrane]
   Genes: YALI0A15147g

48. oleoyl-CoA desaturase (n-C18:1CoA - n-C18:2CoA), ER membrane
   oxygen [endoplasmic reticulum membrane] + NADH [endoplasmic reticulum membrane] + oleoyl-CoA [endoplasmic reticulum membrane] + H+_p+1 [endoplasmic reticulum membrane] + 0.00633759 prot_Q6C6P0 [cytoplasm] => 2 H2O [endoplasmic reticulum membrane] + NAD [endoplasmic reticulum membrane] + linoleoyl-CoA [endoplasmic reticulum membrane]
   Genes: YALI0E07766g

Subsystem: Fatty acid elongation